Path2Models BMID000000140979: genome-scale metabolic model of Salmonella pullorum (strain RKS5078 / SGSC2294)
Generated automatically from KEGG and MetaCyc with the SuBliMinaL Toolbox for the Path2Models project (PMID 24180668). The file also holds 2076 placeholder transport steps without genes, one for each metabolite, which are not listed.

The model has 2208 reactions, 4090 metabolites and 1814 genes. Metabolites by compartment: intracellular 2029, extracellular 2028, biomass 33.
The model assigns no subsystems; reactions are grouped by the KEGG pathway of their KEGG reaction, so a group may be only a fragment of its pathway. Arrows are two-way because the pipeline did not curate directions.

Subsystems (reactions, genes):
- Reactions with no subsystem: 889, 576
- Purine metabolism: 104, 140
- Pyrimidine metabolism: 80, 83
- Arginine and proline metabolism: 53, 84
- Porphyrin and chlorophyll metabolism: 52, 61
- Amino sugar and nucleotide sugar metabolism: 51, 78
- Glycolysis / Gluconeogenesis: 47, 81
- Pyruvate metabolism: 44, 95
- Fatty acid biosynthesis: 43, 13
- Cysteine and methionine metabolism: 37, 45
- Glyoxylate and dicarboxylate metabolism: 35, 62
- Fructose and mannose metabolism: 34, 67
- Phenylalanine, tyrosine and tryptophan biosynthesis: 34, 44
- Fatty acid degradation: 33, 15
- Glycine, serine and threonine metabolism: 32, 61
- Methane metabolism: 31, 70
- Pentose phosphate pathway: 31, 64
- Starch and sucrose metabolism: 31, 40
- Carbon fixation pathways in prokaryotes: 31, 81
- Alanine, aspartate and glutamate metabolism: 31, 57
- Glycerophospholipid metabolism: 30, 46
- Galactose metabolism: 29, 37
- Ubiquinone and other terpenoid-quinone biosynthesis: 29, 33
- Folate biosynthesis: 28, 28
- Nicotinate and nicotinamide metabolism: 28, 30
- One carbon pool by folate: 27, 26
- Citrate cycle (TCA cycle): 26, 59
- Pentose and glucuronate interconversions: 25, 45
- Fatty acid elongation: 25, 12
- Valine, leucine and isoleucine biosynthesis: 24, 31
- Aminoacyl-tRNA biosynthesis: 23, 52
- Lipopolysaccharide biosynthesis: 23, 31
- Glutathione metabolism: 22, 30
- Pantothenate and CoA biosynthesis: 22, 43
- Butanoate metabolism: 21, 38
- Tyrosine metabolism: 21, 22
- Nitrogen metabolism: 21, 34
- Carbon fixation in photosynthetic organisms: 20, 44
- Propanoate metabolism: 20, 40
- Histidine metabolism: 19, 24
- Biotin metabolism: 19, 18
- Vitamin B6 metabolism: 18, 16
- Valine, leucine and isoleucine degradation: 17, 13
- Terpenoid backbone biosynthesis: 16, 22
- Lysine biosynthesis: 16, 27
- Ascorbate and aldarate metabolism: 15, 35
- Sulfur metabolism: 14, 25
- Peptidoglycan biosynthesis: 14, 22
- Selenocompound metabolism: 14, 21
- Thiamine metabolism: 14, 16
- Riboflavin metabolism: 13, 16
- Glycerolipid metabolism: 12, 22
- Biosynthesis of unsaturated fatty acids: 10, 14
- Cyanoamino acid metabolism: 10, 17
- Phenylalanine metabolism: 10, 13
- Benzoate degradation: 9, 10
- Chlorocyclohexane and chlorobenzene degradation: 9, 2
- Tryptophan metabolism: 8, 9
- Streptomycin biosynthesis: 8, 14
- D-Glutamine and D-glutamate metabolism: 7, 20
- beta-Alanine metabolism: 7, 12
- Lysine degradation: 6, 6
- alpha-Linolenic acid metabolism: 6, 6
- Lipoic acid metabolism: 6, 4
- Steroid degradation: 6, 0
- Inositol phosphate metabolism: 5, 5
- Taurine and hypotaurine metabolism: 5, 15
- C5-Branched dibasic acid metabolism: 5, 16
- Aminobenzoate degradation: 4, 5
- Geraniol degradation: 4, 3
- Xylene degradation: 4, 5
- Phosphonate and phosphinate metabolism: 4, 6
- Polyketide sugar unit biosynthesis: 4, 10
- Ether lipid metabolism: 4, 1
- Arachidonic acid metabolism: 4, 3
- Naphthalene degradation: 4, 4
- Nitrotoluene degradation: 4, 9
- Phenylpropanoid biosynthesis: 4, 2
- Biosynthesis of siderophore group nonribosomal peptides: 3, 8
- Glucosinolate biosynthesis: 3, 4
- Chloroalkane and chloroalkene degradation: 3, 4
- Dioxin degradation: 3, 5
- Butirosin and neomycin biosynthesis: 3, 3
- Toluene degradation: 3, 2
- Novobiocin biosynthesis: 2, 4
- Isoquinoline alkaloid biosynthesis: 2, 2
- Tropane, piperidine and pyridine alkaloid biosynthesis: 2, 4
- Fluorobenzoate degradation: 2, 1
- D-Alanine metabolism: 2, 7
- Sphingolipid metabolism: 2, 2
- Limonene and pinene degradation: 2, 2
- Caprolactam degradation: 2, 2
- Retinol metabolism: 2, 2
- Synthesis and degradation of ketone bodies: 1, 1
- Benzoxazinoid biosynthesis: 1, 3
- Biosynthesis of vancomycin group antibiotics: 1, 4
- Tetracycline biosynthesis: 1, 3
- Aflatoxin biosynthesis: 1, 3
- Biosynthesis of type II polyketide products: 1, 1
- Linoleic acid metabolism: 1, 1
- Zeatin biosynthesis: 1, 1
- Biosynthesis of ansamycins: 1, 4
- Ethylbenzene degradation: 1, 3
- Polycyclic aromatic hydrocarbon degradation: 1, 1

Biomass reaction BIOMASS_REACTION: glycine + L-tyrosine zwitterion + L-aspartate(1-) + L-lysinium(1+) + L-threonine zwitterion + L-isoleucine zwitterion + L-leucine zwitterion + L-valine zwitterion + L-argininium(1+) + L-asparagine zwitterion + glutamate(1-) + L-glutamine zwitterion + L-proline + L-histidine zwitterion + L-alanine zwitterion + L-serine + L-cysteine zwitterion + L-methionine zwitterion + L-phenylalanine + L-tryptophan zwitterion + AMP + GMP(3-) + CMP + UMP(2-) + dAMP + dGMP(2-) + dCMP(2-) + dTMP + glycogen + ATP => ADP + phosphate + biomass